Model Exported from COBRA Toolbox (emilpaulitz/PCM): MetaCyc:methylerythritol phosphate pathway II
Organism: Arabidopsis thaliana
15 reactions and 10 genes.

1. CDP-ME_kinase, EC 2.7.1.148
   Adenosine 5-triphosphate + 4-Cytidine_5-diphospho-2-C-methyl-D-erythritol + 0.583347 prot_O81014 -> Adenosine 5-diphosphate + H+, proton + 2-Phospho-4-cytidine_5-diphospho-2-C-methyl-D-erythritol  (chloroplast)
   Genes: CDPMEK [At2g26930]
   Rhea 18437, 18438; KEGG R05634; MetaNetX MNXR153163

2. 1-deoxy-D-xylulose-5-phosphate_isomeroreductase (reversible), EC 1.1.1.267
   Nicotinamide adenine dinucleotide phosphate - reduced + H+, proton + 1-Deoxy-D-xylulose_5-phosphate + 3.28056 prot_Q9XFS9 -> Nicotinamide adenine dinucleotide phosphate + 2-C-Methyl-D-erythritol_4-phosphate  (chloroplast)
   Genes: DXR [At5g62790]
   Rhea 13717, 13718; KEGG R05688; MetaNetX MNXR153413

3. 1-deoxy-D-xylulose-5-phosphate_isomeroreductase, EC 1.1.1.267
   Nicotinamide adenine dinucleotide phosphate + 2-C-Methyl-D-erythritol_4-phosphate + 3.28056 prot_Q9XFS9 -> Nicotinamide adenine dinucleotide phosphate - reduced + H+, proton + 1-Deoxy-D-xylulose_5-phosphate  (chloroplast)
   Genes: DXR [At5g62790]
   Rhea 13717, 13718; KEGG R05688; MetaNetX MNXR153413

4. 1-deoxy-D-xylulose-5-phosphate_synthase, EC 2.2.1.7
   Pyruvate + H+, proton + Glyceraldehyde 3-phosphate + 38.6536 prot_A0A1I9LTC7 -> 1-Deoxy-D-xylulose_5-phosphate + CO2, carbon dioxide  (chloroplast)
   Genes: DXPS1 [At3g21500]
   Rhea 12605, 12606; KEGG R05636; MetaNetX MNXR153417

5. 1-deoxy-D-xylulose-5-phosphate_synthase, EC 2.2.1.7
   Pyruvate + H+, proton + Glyceraldehyde 3-phosphate + 40.2689 prot_Q38854 -> 1-Deoxy-D-xylulose_5-phosphate + CO2, carbon dioxide  (chloroplast)
   Genes: CLA1 [At4g15560]
   Rhea 12605, 12606; KEGG R05636; MetaNetX MNXR153417

6. (E)-4-hydroxy-3-methylbut-2-enyl-diphosphate synthase, EC 1.17.7.1
   H+, proton + 2 Reduced ferredoxin + 2-C-Methyl-D-erythritol 2 4-cyclodiphosphate + 6.17538 prot_F4K0E8 -> H2O, water + 2 Oxidized ferredoxin + [PR0101] 1-Hydroxy-2-methyl-2-butenyl_4-diphosphate  (chloroplast)
   Genes: HDS [At5g60600]
   KEGG R08689; MetaNetX MNXR196167

7. isopentenyl-diphosphate:ferredoxin oxidoreductase, EC 1.17.7.4
   2 H+, proton + 2 Reduced ferredoxin + [PR0101] 1-Hydroxy-2-methyl-2-butenyl_4-diphosphate + 3.96254 prot_Q94B35 -> H2O, water + [PR0101] Isopentenyl_diphosphate + 2 Oxidized ferredoxin  (chloroplast)
   Genes: HDR [At4g34350]
   KEGG R05884; MetaNetX MNXR109914

8. isopentenyl-diphosphate Delta3-Delta2-isomerase, EC 5.3.3.2
   [PR0101] Isopentenyl_diphosphate + 0.000302926 prot_Q42553 -> Dimethylallyl_diphosphate  (chloroplast)
   Genes: IPP2 [At3g02780]
   Rhea 23284, 23285; KEGG R01123; MetaNetX MNXR100796

9. isopentenyl-diphosphate Delta3-Delta2-isomerase (reversible), EC 5.3.3.2
   Dimethylallyl_diphosphate + 0.000302926 prot_Q42553 -> [PR0101] Isopentenyl_diphosphate  (chloroplast)
   Genes: IPP2 [At3g02780]
   Rhea 23284, 23285; KEGG R01123; MetaNetX MNXR100796

10. isopentenyl-diphosphate Delta3-Delta2-isomerase, EC 5.3.3.2
   [PR0101] Isopentenyl_diphosphate + 0.000308566 prot_Q38929 -> Dimethylallyl_diphosphate  (chloroplast)
   Genes: IPP1 [At5g16440]
   Rhea 23284, 23285; KEGG R01123; MetaNetX MNXR100796

11. isopentenyl-diphosphate Delta3-Delta2-isomerase (reversible), EC 5.3.3.2
   Dimethylallyl_diphosphate + 0.000308566 prot_Q38929 -> [PR0101] Isopentenyl_diphosphate  (chloroplast)
   Genes: IPP1 [At5g16440]
   Rhea 23284, 23285; KEGG R01123; MetaNetX MNXR100796

12. dimethylallyl diphosphate:ferredoxin oxidoreductase, EC 1.17.7.4
   2 H+, proton + 2 Reduced ferredoxin + [PR0101] 1-Hydroxy-2-methyl-2-butenyl_4-diphosphate + 3.96254 prot_Q94B35 -> H2O, water + 2 Oxidized ferredoxin + Dimethylallyl_diphosphate  (chloroplast)
   Genes: HDR [At4g34350]
   KEGG R08210; MetaNetX MNXR111778

13. 2-C-methyl-D-erythritol 4-phosphate cytidylyltransferase, EC 2.7.7.60
   H+, proton + 2-C-Methyl-D-erythritol_4-phosphate + Cytidine triphosphate + 0.362575 prot_P69834 -> Diphosphate, Pyrophosphate + 4-Cytidine_5-diphospho-2-C-methyl-D-erythritol  (chloroplast)
   Genes: ISPD [At2g02500]
   Rhea 13429, 13430; KEGG R05633; MetaNetX MNXR153215

14. 2-C-methyl-D-erythritol_4-phosphate_cytidylyltransferase (reversible), EC 2.7.7.60
   Diphosphate, Pyrophosphate + 4-Cytidine_5-diphospho-2-C-methyl-D-erythritol + 0.362575 prot_P69834 -> H+, proton + 2-C-Methyl-D-erythritol_4-phosphate + Cytidine triphosphate  (chloroplast)
   Genes: ISPD [At2g02500]
   Rhea 13429, 13430; KEGG R05633; MetaNetX MNXR153215

15. 2-Phospho-4-(cytidine 5'-diphospho)-2-C-methyl-D-erythritol CMP-lyase (cyclizing), EC 4.6.1.12
   2-Phospho-4-cytidine_5-diphospho-2-C-methyl-D-erythritol + 2.75689 prot_Q9CAK8 -> 2-C-Methyl-D-erythritol 2 4-cyclodiphosphate + Cytidine 5-monophosphate  (chloroplast)
   Genes: ISPF [At1g63970]
   Rhea 23864, 23865; KEGG R05637; MetaNetX MNXR188381